AGORA2 Klebsiella pneumoniae subsp pneumoniae KPNIH10: Nitrogen metabolism
Organism: Klebsiella pneumoniae subsp pneumoniae KPNIH10
5 reactions and 4 genes.
Reactions are grouped by the subsystem they have in other AGORA2 strains.

1. NADH:hydroxylamine oxidoreductase (HAMNOR)
   H2O + NAD+ + Ammonium ⇌ 2 H+ + Hydroxylamine + NADH  (cytoplasm)
   Genes: KPNIH10_RS09280 or WP_002896412.1

2. nitric oxide dioxygenase (NODOx), EC 1.14.12.17
   NADH + 2 Nitric oxide + 2 O2 → H+ + NAD+ + 2 Nitrate  (cytoplasm)
   Genes: 1094170.3.4268_88.peg

3. nitrate reductase NADH (NTRARx), EC 1.7.1.1
   H+ + NADH + Nitrate → H2O + NAD+ + Nitrite  (cytoplasm)
   Genes: 1094170.3.2720_34.peg

4. nitrate reductase NADPH (NTRARy), EC 1.7.1.3
   H+ + NADPH + Nitrate → H2O + NADP+ + Nitrite  (cytoplasm)
   Genes: 1094170.3.2720_34.peg

5. nitric oxide dioxygenase (NODOy), EC 1.14.12.17
   NADPH + 2 Nitric oxide + 2 O2 → H+ + NADP+ + 2 Nitrate  (cytoplasm)
   Genes: 1094170.3.4268_88.peg

Genes: KPNIH10_RS09280, WP_002896412.1, 1094170.3.4268_88.peg, 1094170.3.2720_34.peg